One subsystem of 947_or_mb1_mdr_rdr_dp_mb2_lib_bz_fix (JorgeAEP/JorgeEspejel_MasterThesis), a genome-scale metabolic model of an organism or community that the file does not name: 28 reactions and 16 genes.
The model file names no subsystems; reactions are grouped by the subsystem or pathway that their identifiers have in BiGG, VMH, KEGG or MetaCyc, so a group may be only a fragment of its pathway.

reaction | equation | compartment | EC | gene rule | PMID
Acetaldehyde reversible transport | Acetaldehyde [extracellular space] ⇌ Acetaldehyde [cytosol] | several | - | none (spontaneous) | -
2 oxoglutarate reversible transport via symport | 2-Oxoglutarate [extracellular space] + H+ [extracellular space] → 2-Oxoglutarate [cytosol] + H+ [cytosol] | several | - | BCAAOG_01158 | -
L arabinoase extracellular transport | L-Arabinose [extracellular space] ⇌ L-Arabinose [cytosol] | several | - | - | -
L arganine reversible transport via proton symport | L-Arginine [extracellular space] + H+ [extracellular space] → L-Arginine [cytosol] + H+ [cytosol] | several | - | BCAAOG_00900 | -
ARGtiDF | L-Arginine [extracellular space] ⇌ L-Arginine [cytosol] | several | - | BCAAOG_00900 | -
Benzoate transport (diffusion) | Benzoate [extracellular space] ⇌ Benzoate [cytosol] | several | - | none (spontaneous) | -
Deoxycytidine transport in via proton symport | Deoxycytidine [extracellular space] + H+ [extracellular space] → Deoxycytidine [cytosol] + H+ [cytosol] | several | - | BCAAOG_02306 | -
Deoxyribose transport via ABC system | ATP [cytosol] + Deoxyribose [extracellular space] + H2O [cytosol] → ADP [cytosol] + Deoxyribose [cytosol] + H+ [cytosol] + Phosphate [cytosol] | several | - | BCAAOG_02242 | -
Iron  II  transport | Fe2+ [extracellular space] → Fe2+ [cytosol] | several | - | BCAAOG_01367 or BCAAOG_01573 | -
Formate transport via diffusion | Formate [cytosol] → Formate [extracellular space] | several | - | - | -
Fructose transport via PEP:Pyr PTS (f6p generating) | D-Fructose [extracellular space] + Phosphoenolpyruvate [cytosol] → D-Fructose 6-phosphate [cytosol] + Pyruvate [cytosol] | several | - | BCAAOG_02518 | -
Fumarate transport via proton symport (2 H) | Fumarate [extracellular space] + 2 H+ [extracellular space] → Fumarate [cytosol] + 2 H+ [cytosol] | several | - | BCAAOG_00264 | -
D-glucose transport in via proton symport | D-Glucose [extracellular space] + H+ [extracellular space] → D-Glucose [cytosol] + H+ [cytosol] | several | - | BCAAOG_03001 | -
H2O transport via diffusion | H2O [extracellular space] ⇌ H2O [cytosol] | several | - | none (spontaneous) | -
Hypoxanthine transport | Hypoxanthine [extracellular space] ⇌ Hypoxanthine [cytosol] | several | - | - | -
LYStiDF | L-Lysine [extracellular space] ⇌ L-Lysine [cytosol] | several | - | BCAAOG_00900 | -
Malate transport via proton symport (2 H) | 2 H+ [extracellular space] + L-Malate [extracellular space] → 2 H+ [cytosol] + L-Malate [cytosol] | several | - | BCAAOG_00264 | -
Nicotinamide acid uptake | Nicotinamide [extracellular space] ⇌ Nicotinamide [cytosol] | several | - | - | -
Phosphate reversible transport via symport | H+ [extracellular space] + Phosphate [extracellular space] → H+ [cytosol] + Phosphate [cytosol] | several | - | BCAAOG_00151 | -
L proline reversible transport via proton symport | H+ [extracellular space] + L-Proline [extracellular space] → H+ [cytosol] + L-Proline [cytosol] | several | - | BCAAOG_01021 or BCAAOG_02452 | -
Pyridoxine transport via diffusion | Pyridoxine [extracellular space] ⇌ Pyridoxine [cytosol] | several | - | - | -
Pyruvate transport in via proton symport | H+ [extracellular space] + Pyruvate [extracellular space] → H+ [cytosol] + Pyruvate [cytosol] | several | - | BCAAOG_00924 | -
Spermidine transport in via proton antiport | H+ [extracellular space] + Spermidine [cytosol] → H+ [cytosol] + Spermidine [extracellular space] | several | - | BCAAOG_02566 | -
Thymine reversible transport via facilated diffusion | Thymine [extracellular space] ⇌ Thymine [cytosol] | several | - | - | -
Uridine transport in via proton symport | H+ [extracellular space] + Uridine [extracellular space] → H+ [cytosol] + Uridine [cytosol] | several | - | BCAAOG_02306 | -
D xylose reversible transport | D-Xylose [extracellular space] ⇌ D-Xylose [cytosol] | several | - | BCAAOG_01054 | -
Ornithine transport via diffusion | Ornithine [extracellular space] ⇌ Ornithine [cytosol] | several | - | BCAAOG_00900 | -
Putrescine/ornithine antiporter | Ornithine [cytosol] + Putrescine [extracellular space] ⇌ Ornithine [extracellular space] + Putrescine [cytosol] | several | - | BCAAOG_00876 | -

Subsystem: Transport, extracellular